One subsystem of bin21.fa_assembly.RAST.mdl (vicru93/Community-scale-metabolic-modelling-in-AD), a genome-scale metabolic model of an organism or community that the file does not name: 23 reactions and 40 genes.
The model file names no subsystems; reactions are grouped by the subsystem or pathway that their identifiers have in BiGG, VMH, KEGG or MetaCyc, so a group may be only a fragment of its pathway.

1. ATP:L-aspartate 4-phosphotransferase, EC 2.7.2.4
   ATP + L-Aspartate ⇌ ADP + 4-Phospho-L-aspartate  (cytosol)
   Genes: bin21.fa_assembly.RAST.CDS.292_mRNA and bin21.fa_assembly.RAST.CDS.1935 and bin21.fa_assembly.RAST.CDS.292
   Rhea 23779; KEGG R00480; MetaNetX MNXR96085

2. L-Aspartate-4-semialdehyde:NADP+ oxidoreductase (phosphorylating), EC 1.2.1.11
   NADPH + H+ + 4-Phospho-L-aspartate → NADP + Phosphate + L-Aspartate4-semialdehyde  (cytosol)
   Genes: bin21.fa_assembly.RAST.CDS.1776 and bin21.fa_assembly.RAST.CDS.1776_mRNA
   Rhea 24287; KEGG R02291; MetaNetX MNXR96039

3. L-Homoserine:NAD+ oxidoreductase, EC 1.1.1.3
   NAD + L-Homoserine ⇌ NADH + H+ + L-Aspartate4-semialdehyde  (cytosol)
   Genes: bin21.fa_assembly.RAST.CDS.1935
   Rhea 15760; KEGG R01773; MetaNetX MNXR100735

4. L-Homoserine:NADP+ oxidoreductase, EC 1.1.1.3
   NADP + L-Homoserine ⇌ NADPH + H+ + L-Aspartate4-semialdehyde  (cytosol)
   Genes: bin21.fa_assembly.RAST.CDS.1935
   Rhea 15764, 15759; KEGG R01775; MetaNetX MNXR100734

5. D-Glycerate:NADP+ 2-oxidoreductase, EC 1.1.1.81, 1.1.1.79
   NADP + Glycerate ⇌ NADPH + H+ + Hydroxypyruvate  (cytosol)
   Genes: bin21.fa_assembly.RAST.CDS.1038
   Rhea 18660, 18659; KEGG R01392; MetaNetX MNXR100336, MNXR141873

6. D-Glycerate:NAD+ 2-oxidoreductase, EC 1.1.1.81, 1.1.1.26, 1.1.1.29
   NAD + Glycerate ⇌ NADH + H+ + Hydroxypyruvate  (cytosol)
   Genes: bin21.fa_assembly.RAST.CDS.1038
   Rhea 17907; KEGG R01388; MetaNetX MNXR100325, MNXR141813

7. O-phospho-L-serine phosphohydrolase, EC 3.1.3.3
   H2O + phosphoserine → Phosphate + L-Serine  (cytosol)
   Genes: bin21.fa_assembly.RAST.CDS.1836_mRNA and bin21.fa_assembly.RAST.CDS.1836
   Rhea 24874, 21209; KEGG R00582; MetaNetX MNXR103260

8. L-serine ammonia-lyase, EC 4.3.1.19, 4.3.1.17
   L-Serine → NH3 + Pyruvate  (cytosol)
   Genes: bin21.fa_assembly.RAST.CDS.248
   Rhea 19170, 19172; KEGG R00220; MetaNetX MNXR104339

9. 5,10-Methylenetetrahydrofolate:glycine hydroxymethyltransferase, EC 2.1.2.1
   H2O + Glycine + 5-10-Methylenetetrahydrofolate ⇌ L-Serine + Tetrahydrofolate  (cytosol)
   Genes: bin21.fa_assembly.RAST.CDS.147 and bin21.fa_assembly.RAST.CDS.147_mRNA
   Rhea 15484; KEGG R00945; MetaNetX MNXR141852, MNXR139018

10. L-serine hydro-lyase [adding 1-C-(indol-3-yl)glycerol 3-phosphate; L-tryptophan and glyceraldehyde-3-phosphate-forming], EC 4.2.1.20
   L-Serine + Indoleglycerol phosphate → H2O + L-Tryptophan + Glyceraldehyde3-phosphate  (cytosol)
   Genes: bin21.fa_assembly.RAST.CDS.970 and bin21.fa_assembly.RAST.CDS.976 and bin21.fa_assembly.RAST.CDS.970_mRNA and bin21.fa_assembly.RAST.CDS.976_mRNA
   Rhea 10535, 10533; KEGG R02722; MetaNetX MNXR104343

11. S-aminomethyldihydrolipoylprotein:(6S)-tetrahydrofolate aminomethyltransferase (ammonia-forming), EC 2.1.2.10
   Tetrahydrofolate + S-Aminomethyldihydrolipoylprotein → NH3 + 5-10-Methylenetetrahydrofolate + Dihydrolipolprotein  (cytosol)
   Genes: bin21.fa_assembly.RAST.CDS.1228 and bin21.fa_assembly.RAST.CDS.193_mRNA and bin21.fa_assembly.RAST.CDS.1228_mRNA and bin21.fa_assembly.RAST.CDS.193
   Rhea 16948; KEGG R04125; MetaNetX MNXR139249, MNXR142211

12. dihydrolipoylprotein:NAD+ oxidoreductase, EC 1.8.1.4
   NAD + Dihydrolipolprotein ⇌ NADH + H+ + Lipoylprotein  (cytosol)
   Genes: bin21.fa_assembly.RAST.CDS.676 and bin21.fa_assembly.RAST.CDS.676_mRNA
   KEGG R03815; MetaNetX MNXR100069

13. glycine:lipoylprotein oxidoreductase (decarboxylating and acceptor-aminomethylating), EC 1.4.4.2
   Glycine + H+ + Lipoylprotein → CO2 + S-Aminomethyldihydrolipoylprotein  (cytosol)
   Genes: bin21.fa_assembly.RAST.CDS.1180 and bin21.fa_assembly.RAST.CDS.1180_mRNA
   KEGG R03425; MetaNetX MNXR100067

14. O-phospho-L-homoserine phosphate-lyase (adding water;L-threonine-forming), EC 4.2.3.1, 4.2.99.2
   H2O + O-Phospho-L-homoserine → Phosphate + L-Threonine  (cytosol)
   Genes: bin21.fa_assembly.RAST.CDS.1933 and bin21.fa_assembly.RAST.CDS.1933_mRNA
   Rhea 10841, 10843; KEGG R01466; MetaNetX MNXR104846

15. L-Threonine:NAD+ oxidoreductase, EC 1.1.1.103
   NAD + L-Threonine ⇌ NADH + H+ + L-2-Amino-acetoacetate  (cytosol)
   Genes: bin21.fa_assembly.RAST.CDS.1405
   Rhea 13162, 13164; KEGG R01465; MetaNetX MNXR103402

16. L-threonine acetaldehyde-lyase (glycine-forming), EC 4.1.2.5
   L-Threonine ⇌ Glycine + Acetaldehyde  (cytosol)
   Genes: bin21.fa_assembly.RAST.CDS.1585_mRNA and bin21.fa_assembly.RAST.CDS.1585
   Rhea 19628, 19626; KEGG R00751; MetaNetX MNXR104833

17. L-Allothreonine acetaldehyde-lyase, EC 4.1.2.48, 4.1.2.49, 4.1.2.5
   L-Allothreonine ⇌ Glycine + Acetaldehyde  (cytosol)
   Genes: bin21.fa_assembly.RAST.CDS.1585_mRNA and bin21.fa_assembly.RAST.CDS.1585
   Rhea 26212, 26210; KEGG R06171; MetaNetX MNXR104834

18. Acetyl-CoA:glycine C-acetyltransferase, EC 2.3.1.29
   Acetyl-CoA + Glycine → CoA + L-2-Amino-acetoacetate  (cytosol)
   Genes: bin21.fa_assembly.RAST.CDS.1406 and bin21.fa_assembly.RAST.CDS.536 and bin21.fa_assembly.RAST.CDS.1406_mRNA and bin21.fa_assembly.RAST.CDS.536_mRNA
   Rhea 20739; KEGG R00371; MetaNetX MNXR100313

19. Succinyl-CoA:glycine C-succinyl-transferase(decarboxylating), EC 2.3.1.37
   Glycine + H+ + Succinyl-CoA → CoA + CO2 + 5-Aminolevulinate  (cytosol)
   Rhea 12924, 12922; KEGG R00830; MetaNetX MNXR95695

20. 3-Phospho-D-glycerate:NAD+ 2-oxidoreductase, EC 1.1.1.95
   NAD + 3-Phosphoglycerate ⇌ NADH + H+ + 3-Phosphonooxypyruvate  (cytosol)
   Genes: bin21.fa_assembly.RAST.CDS.1663 and bin21.fa_assembly.RAST.CDS.1663_mRNA and bin21.fa_assembly.RAST.CDS.375_mRNA and bin21.fa_assembly.RAST.CDS.375
   Rhea 12644; KEGG R01513; MetaNetX MNXR102527, MNXR132639

21. 3-Phosphoserine:2-oxoglutarate aminotransferase, EC 2.6.1.52
   2-Oxoglutarate + phosphoserine ⇌ L-Glutamate + 3-Phosphonooxypyruvate  (cytosol)
   Genes: bin21.fa_assembly.RAST.CDS.374 and bin21.fa_assembly.RAST.CDS.374_mRNA
   Rhea 14332; KEGG R04173; MetaNetX MNXR103225

22. choline dehydrogenase, EC 1.1.1.1
   NAD + Choline ⇌ NADH + H+ + Betaine aldehyde  (cytosol)
   Genes: bin21.fa_assembly.RAST.CDS.1388_mRNA and bin21.fa_assembly.RAST.CDS.1388
   Rhea 33054, 33052; KEGG R08557; MetaNetX MNXR96697

23. S-Adenosyl-L-methionine:glycine N-methyltransferase, EC 2.1.1.156, 2.1.1.20, 2.1.1.162
   S-Adenosyl-homocysteine + H+ + Sarcosine → S-Adenosyl-L-methionine + Glycine  (cytosol)
   Rhea 19938, 19940; KEGG R00367; MetaNetX MNXR100391

Subsystem: Glycine, serine and threonine metabolism